Serinicoccus-marinus (paromita98/RECONSTRUCTION-OF-GENOME-SCALE-METABOLIC-MODEL): L-tyrosine biosynthesis III
Organism: Serinicoccus marinus
3 reactions and 3 genes.

1. Chorismate pyruvatemutase, EC 5.4.99.5
   Chorismate -> Prephenate  (cytosol)
   Genes: NZ_CP043808_1_746980_748008
   KEGG R01715; MetaNetX MNXR96708

2. L-arogenate:2-oxoglutarate aminotransferase, EC 2.6.1.78
   Oxaloacetate + Pretyrosine <-> L-Aspartate + Prephenate  (cytosol)
   Genes: NZ_CP043808_1_2527599_2528774
   KEGG R01731; MetaNetX MNXR107146

3. L-arogenate:2-oxoglutarate aminotransferase, EC 2.6.1.79
   2-Oxoglutarate + Pretyrosine <-> L-Glutamate + Prephenate  (cytosol)
   Genes: NZ_CP043808_1_2527596_2528786
   KEGG R07276; MetaNetX MNXR110959

Genes: NZ_CP043808_1_746980_748008, NZ_CP043808_1_2527599_2528774, NZ_CP043808_1_2527596_2528786